Generated by homology with MetaCyc database (JunGeng/Microbiota-D3): UDP-N-acetyl-D-glucosamine biosynthesis II
Organism: Oribacterium sinus F0268
3 reactions and 4 genes.

1. glucokinase;alpha-D-glucopyranose 6-kinase;ATP:D-glucose 6-phosphotransferase;hexokinase (GLUCOKIN-RXN), EC 2.7.1.1, 2.7.1.2
   ATP + D-Glucose → ADP + D-glucose-6-phosphate + H+  (system)
   Genes: HNQ46_RS00135 or WP_007156774.1

2. phosphohexose isomerase;phosphoglucose isomerase;glucose-6-phosphate isomerase;Glucose-6-phosphate isomerase;glucose 6-phosphate isomerase (PGLUCISOM-RXN), EC 5.3.1.9
   D-glucose-6-phosphate ⇌ beta-D-fructofuranose 6-phosphate  (system)
   Genes: WP_007156451.1

3. glutamine:fructose-6-phosphate amidotransferase;D-glucosamine-6-phosphate synthase;glutaminemdashfructose-6-phosphate transaminase;glucosamine:fructose-6-phosphate aminotransferase;L-glutaminemdashD-fructose-6-phosphate aminotransferase;glucosamine-fructose-6-phosphate aminotransferase (L-GLN-FRUCT-6-P-AMINOTRANS-RXN), EC 2.6.1.16
   beta-D-fructofuranose 6-phosphate + L-glutamine ⇌ D-Glucosamine phosphate + L-glutamate  (system)
   Genes: WP_007156837.1

Genes: WP_007156837.1, HNQ46_RS00135, WP_007156774.1, WP_007156451.1